O-glycan degradation in Enterococcus faecalis TX0043
Subsystem of AGORA2 Enterococcus faecalis TX0043, a genome-scale metabolic model of Enterococcus faecalis TX0043, version 2.01. It holds 5 reactions and 6 genes.

reaction | equation | compartment | EC | gene rule | PMID
GD1b synthase | CMP-N-acetyl-beta-neuraminate(2-) + ganglioside GM1 <=> CMP + GD1b + H+ | cytosol | - | HMPREF9503_RS05830 | -
GD2 synthase | N-Acetyl-D-galactosaminyl-1,4-beta-N-acetylneuraminyl-2,3-alpha-D- galactosyl-1,4-beta-D-glucosylceramide + CMP-N-acetyl-beta-neuraminate(2-) <=> CMP + GD2 + H+ | cytosol | - | HMPREF9503_RS05830 | -
GQ1 synthase | CMP-N-acetyl-beta-neuraminate(2-) + GT1a <=> CMP + GQ1 + H+ | cytosol | - | HMPREF9503_RS05830 | -
GT1b synthase | CMP-N-acetyl-beta-neuraminate(2-) + N-acetylneuraminosyl-D-galactosyl-N-acetyl-D-galactosaminyl-(N-acetylneuraminosyl)-D-galactosyl-D-glucosylceramide dianion <=> CMP + GT1b + H+ | cytosol | - | HMPREF9503_RS05830 | -
Sialidase, Cytosol (Neu2) | GT1b + H2O => N-acetylneuraminate + GD1b | cytosol | - | WP_002388949.1 or HMPREF9503_RS03370 or HMPREF9503_RS10415 or HMPREF9503_RS06015 or HMPREF9503_RS03345 | -